# Cardiolipin Biosynthesis CL(14:1(9Z)/18:1(9Z)/18:3(9Z,12Z,15Z)/20:1(11Z)) (SMP0097473, PW098496)

Organism: Drosophila melanogaster
Category: Metabolite Pathway / Metabolic

## Summary
Cardiolipin (CL) is an important component of the inner mitochondrial membrane where it constitutes about 20% of the total lipid composition. It is essential for the optimal function of numerous enzymes that are involved in mitochondrial energy metabolism (Wikipedia). Cardiolipin biosynthesis occurs mainly in the mitochondria, but there also exists an alternative synthesis route for CDP-diacylglycerol that takes place in the endoplasmic reticulum. This second route may supplement this pathway. All membrane-localized enzymes are coloured dark green in the image. First, dihydroxyacetone phosphate (or glycerone phosphate) from glycolysis is used by the cytosolic enzyme glycerol-3-phosphate dehydrogenase [NAD(+)] to synthesize sn-glycerol 3-phosphate. Second, the mitochondrial outer membrane enzyme glycerol-3-phosphate acyltransferase esterifies an acyl-group to the sn-1 position of sn-glycerol 3-phosphate to form 1-acyl-sn-glycerol 3-phosphate (lysophosphatidic acid or LPA). Third, the enzyme 1-acyl-sn-glycerol-3-phosphate acyltransferase converts LPA into phosphatidic acid (PA or 1,2-diacyl-sn-glycerol 3-phosphate) by esterifying an acyl-group to the sn-2 position of the glycerol backbone. PA is then transferred to the inner mitochondrial membrane to continue cardiolipin synthesis. Fourth, magnesium-dependent phosphatidate cytidylyltransferase catalyzes the conversion of PA into CDP-diacylglycerol. Fifth, CDP-diacylglycerol--glycerol-3-phosphate 3-phosphatidyltransferase synthesizes phosphatidylglycerophosphate (PGP). Sixth, phosphatidylglycerophosphatase and protein-tyrosine phosphatase dephosphorylates PGP to form phosphatidylglycerol (PG). Last, cardiolipin synthase catalyzes the synthesis of cardiolipin by transferring a phosphatidyl group from a second CDP-diacylglycerol to PG. It requires a divalent metal cation cofactor.

## Reactions and transport
1. NADH + Dihydroxyacetone phosphate + Hydrogen Ion => NAD + Glycerol 3-phosphate; catalysed by Glycerol-3-phosphate dehydrogenase [NAD(+)], cytoplasmic (Gpdh)
2. Myristoleoyl-CoA + Glycerol 3-phosphate => Coenzyme A + LPA(14:1(9Z)/0:0); catalysed by BcDNA.GH07066 (mino)
3. Oleoyl-CoA + LPA(14:1(9Z)/0:0) => Coenzyme A + PA(14:1(9Z)/18:1(9Z)); catalysed by 1-acyl-sn-glycerol-3-phosphate acyltransferase (Agpat1)
4. Transport: PA(14:1(9Z)/18:1(9Z)) [Mitochondrial Outer Membrane] => PA(14:1(9Z)/18:1(9Z)) [Mitochondrial Inner Membrane]
5. Cytidine triphosphate + PA(14:1(9Z)/18:1(9Z)) => CDP-DG(14:1(9Z)/18:1(9Z)) + Pyrophosphate; catalysed by Phosphatidate cytidylyltransferase (CdsA-RA); EC 2.7.7.41
6. CDP-DG(14:1(9Z)/18:1(9Z)) + Glycerol 3-phosphate => Cytidine monophosphate + PGP(14:1(9Z)/18:1(9Z)); catalysed by CDP-diacylglycerol--glycerol-3-phosphate 3-phosphatidyltransferase (PL D); EC 2.7.8.5
7. Water + PGP(14:1(9Z)/18:1(9Z)) => PG(14:1(9Z)/18:1(9Z)) + Phosphate; catalysed by Phosphatidylglycerophosphatase and protein-tyrosine phosphatase 1 (PTPMT1)
8. CDP-DG(18:3(9Z,12Z,15Z)/20:1(11Z)) + PG(14:1(9Z)/18:1(9Z)) => Cytidine monophosphate + CL(14:1(9Z)/18:1(9Z)/18:3(9Z,12Z,15Z)/20:1(11Z)); catalysed by Probable cardiolipin synthase (CMP-forming) (CLS)

## Linked pathways
Glycolysis via Dihydroxyacetone phosphate

## Proteins
Phosphatidate cytidylyltransferase (CdsA-RA, B6IDT4); BcDNA.GH07066 (mino, Q9Y137); 1-acyl-sn-glycerol-3-phosphate acyltransferase (Agpat1, Q9VYJ4); Glycerol-3-phosphate dehydrogenase [NAD(+)], cytoplasmic (Gpdh, Q9VML0); CDP-diacylglycerol--glycerol-3-phosphate 3-phosphatidyltransferase (PL D, Q9VE36); Phosphatidylglycerophosphatase and protein-tyrosine phosphatase 1 (PTPMT1, Q9VCI6); Probable cardiolipin synthase (CMP-forming) (CLS, Q9VBN4)

## Metabolites
CDP-DG(14:1(9Z)/18:1(9Z)); CDP-DG(18:3(9Z,12Z,15Z)/20:1(11Z)); CL(14:1(9Z)/18:1(9Z)/18:3(9Z,12Z,15Z)/20:1(11Z)); Coenzyme A; Cytidine monophosphate; Cytidine triphosphate; Dihydroxyacetone phosphate; Glycerol 3-phosphate; Hydrogen Ion; LPA(14:1(9Z)/0:0); Myristoleoyl-CoA; NAD; NADH; Oleoyl-CoA; PA(14:1(9Z)/18:1(9Z)); PG(14:1(9Z)/18:1(9Z)); PGP(14:1(9Z)/18:1(9Z)); Phosphate; Pyrophosphate; Water

## References
PMID 21676256, PMID 22409430, PMID 21985965, PMID 10731132, PMID 12537568, PMID 12537572